Fatty acid metabolism - Acetobacterium wieringae
KEGG pathway awi01212
Organism: Acetobacterium wieringae (Prokaryotes > Bacteria > Clostridia > Acetobacterium)
Derived from the reference map by orthology, which does not show that the pathway is active here.
Only part of this genome's gene assignments is listed here.
Class: Pathway map

Fatty acid biosynthesis, elongation (module M00083, complete in this genome):
1) Acetyl-[acyl-carrier protein] + Malonyl-[acyl-carrier protein] => Acetoacetyl-[acp]. Acetyl-[acyl-carrier protein] + Malonyl-[acyl-carrier protein] <=> Acetoacetyl-[acp] + CO2 + Acyl-carrier protein (R04355, EC 2.3.1.179). Catalysed by 3-oxoacyl-[acyl-carrier-protein] synthase II: fabF (CHL1_001809).
2) Acetoacetyl-[acp] => (3R)-3-Hydroxybutanoyl-[acyl-carrier protein]. (3R)-3-Hydroxybutanoyl-[acyl-carrier protein] + NADP+ <=> Acetoacetyl-[acp] + NADPH + H+ (R04533, EC 1.1.1.100). Catalysed by 3-oxoacyl-[acyl-carrier protein] reductase: fabG (CHL1_001808), CHL1_001987, CHL1_002275.
3) (3R)-3-Hydroxybutanoyl-[acyl-carrier protein] => But-2-enoyl-[acyl-carrier protein]. (3R)-3-Hydroxybutanoyl-[acyl-carrier protein] <=> But-2-enoyl-[acyl-carrier protein] + H2O (R04428, EC 4.2.1.59). Catalysed by 3-hydroxyacyl-[acyl-carrier-protein] dehydratase: fabZ (CHL1_001811).
4) But-2-enoyl-[acyl-carrier protein] => Butyryl-[acp]. Butyryl-[acp] + NAD+ <=> But-2-enoyl-[acyl-carrier protein] + NADH + H+ (R04429, EC 1.3.1.9). Catalysed by enoyl-[acyl-carrier protein] reductase II: fabK (CHL1_001806).
5) Butyryl-[acp] + Malonyl-[acyl-carrier protein] => 3-Oxohexanoyl-[acp]. Butyryl-[acp] + Malonyl-[acyl-carrier protein] <=> 3-Oxohexanoyl-[acp] + CO2 + Acyl-carrier protein (R04952, EC 2.3.1.179). Catalysed by 3-oxoacyl-[acyl-carrier-protein] synthase II: fabF.
6) 3-Oxohexanoyl-[acp] => (3R)-3-Hydroxyhexanoyl-[acyl-carrier protein]. (3R)-3-Hydroxyhexanoyl-[acyl-carrier protein] + NADP+ <=> 3-Oxohexanoyl-[acp] + NADPH + H+ (R04953, EC 1.1.1.100). Catalysed by 3-oxoacyl-[acyl-carrier protein] reductase: fabG, CHL1_001987, CHL1_002275.
7) (3R)-3-Hydroxyhexanoyl-[acyl-carrier protein] => trans-Hex-2-enoyl-[acp]. (3R)-3-Hydroxyhexanoyl-[acyl-carrier protein] <=> trans-Hex-2-enoyl-[acp] + H2O (R04954, EC 4.2.1.59). Catalysed by 3-hydroxyacyl-[acyl-carrier-protein] dehydratase: fabZ.
8) trans-Hex-2-enoyl-[acp] => Hexanoyl-[acp]. Hexanoyl-[acp] + NAD+ <=> trans-Hex-2-enoyl-[acp] + NADH + H+ (R04955, EC 1.3.1.9). Catalysed by enoyl-[acyl-carrier protein] reductase II: fabK.
9) Hexanoyl-[acp] + Malonyl-[acyl-carrier protein] => 3-Oxooctanoyl-[acp]. Hexanoyl-[acp] + Malonyl-[acyl-carrier protein] <=> 3-Oxooctanoyl-[acp] + CO2 + Acyl-carrier protein (R04957, EC 2.3.1.179). Catalysed by 3-oxoacyl-[acyl-carrier-protein] synthase II: fabF.
10) 3-Oxooctanoyl-[acp] => (3R)-3-Hydroxyoctanoyl-[acyl-carrier protein]. (3R)-3-Hydroxyoctanoyl-[acyl-carrier protein] + NADP+ <=> 3-Oxooctanoyl-[acp] + NADPH + H+ (R04536, EC 1.1.1.100). Catalysed by 3-oxoacyl-[acyl-carrier protein] reductase: fabG, CHL1_001987, CHL1_002275.
11) (3R)-3-Hydroxyoctanoyl-[acyl-carrier protein] => trans-Oct-2-enoyl-[acp]. (3R)-3-Hydroxyoctanoyl-[acyl-carrier protein] <=> trans-Oct-2-enoyl-[acp] + H2O (R04537, EC 4.2.1.59). Catalysed by 3-hydroxyacyl-[acyl-carrier-protein] dehydratase: fabZ.
12) trans-Oct-2-enoyl-[acp] => Octanoyl-[acp]. Octanoyl-[acp] + NAD+ <=> trans-Oct-2-enoyl-[acp] + NADH + H+ (R04958, EC 1.3.1.9). Catalysed by enoyl-[acyl-carrier protein] reductase II: fabK.
13) Octanoyl-[acp] + Malonyl-[acyl-carrier protein] => 3-Oxodecanoyl-[acp]. Octanoyl-[acp] + Malonyl-[acyl-carrier protein] <=> 3-Oxodecanoyl-[acp] + CO2 + Acyl-carrier protein (R04960, EC 2.3.1.179). Catalysed by 3-oxoacyl-[acyl-carrier-protein] synthase II: fabF.
14) 3-Oxodecanoyl-[acp] => (3R)-3-Hydroxydecanoyl-[acyl-carrier protein]. (3R)-3-Hydroxydecanoyl-[acyl-carrier protein] + NADP+ <=> 3-Oxodecanoyl-[acp] + NADPH (R04534, EC 1.1.1.100). Catalysed by 3-oxoacyl-[acyl-carrier protein] reductase: fabG, CHL1_001987, CHL1_002275.
15) (3R)-3-Hydroxydecanoyl-[acyl-carrier protein] => trans-Dec-2-enoyl-[acp]. (3R)-3-Hydroxydecanoyl-[acyl-carrier protein] <=> trans-Dec-2-enoyl-[acp] + H2O (R04535, EC 4.2.1.59). Catalysed by 3-hydroxyacyl-[acyl-carrier-protein] dehydratase: fabZ.
16) trans-Dec-2-enoyl-[acp] => Decanoyl-[acp]. Decanoyl-[acp] + NAD+ <=> trans-Dec-2-enoyl-[acp] + NADH + H+ (R04961, EC 1.3.1.9). Catalysed by enoyl-[acyl-carrier protein] reductase II: fabK.
17) Decanoyl-[acp] + Malonyl-[acyl-carrier protein] => 3-Oxododecanoyl-[acp]. Decanoyl-[acp] + Malonyl-[acyl-carrier protein] <=> 3-Oxododecanoyl-[acp] + CO2 + Acyl-carrier protein (R04963, EC 2.3.1.179). Catalysed by 3-oxoacyl-[acyl-carrier-protein] synthase II: fabF.
18) 3-Oxododecanoyl-[acp] => (3R)-3-Hydroxydodecanoyl-[acyl-carrier protein]. (3R)-3-Hydroxydodecanoyl-[acyl-carrier protein] + NADP+ <=> 3-Oxododecanoyl-[acp] + NADPH + H+ (R04964, EC 1.1.1.100). Catalysed by 3-oxoacyl-[acyl-carrier protein] reductase: fabG, CHL1_001987, CHL1_002275.
19) (3R)-3-Hydroxydodecanoyl-[acyl-carrier protein] => trans-Dodec-2-enoyl-[acp]. (3R)-3-Hydroxydodecanoyl-[acyl-carrier protein] <=> trans-Dodec-2-enoyl-[acp] + H2O (R04965, EC 4.2.1.59). Catalysed by 3-hydroxyacyl-[acyl-carrier-protein] dehydratase: fabZ.
20) trans-Dodec-2-enoyl-[acp] => Dodecanoyl-[acyl-carrier protein]. Dodecanoyl-[acyl-carrier protein] + NAD+ <=> trans-Dodec-2-enoyl-[acp] + NADH + H+ (R04724, EC 1.3.1.9). Catalysed by enoyl-[acyl-carrier protein] reductase II: fabK.
21) Dodecanoyl-[acyl-carrier protein] + Malonyl-[acyl-carrier protein] => 3-Oxotetradecanoyl-[acp]. Dodecanoyl-[acyl-carrier protein] + Malonyl-[acyl-carrier protein] <=> 3-Oxotetradecanoyl-[acp] + CO2 + Acyl-carrier protein (R04726, EC 2.3.1.179). Catalysed by 3-oxoacyl-[acyl-carrier-protein] synthase II: fabF.
22) 3-Oxotetradecanoyl-[acp] => (3R)-3-Hydroxytetradecanoyl-[acyl-carrier protein]. (3R)-3-Hydroxytetradecanoyl-[acyl-carrier protein] + NADP+ <=> 3-Oxotetradecanoyl-[acp] + NADPH + H+ (R04566, EC 1.1.1.100). Catalysed by 3-oxoacyl-[acyl-carrier protein] reductase: fabG, CHL1_001987, CHL1_002275.
23) (3R)-3-Hydroxytetradecanoyl-[acyl-carrier protein] => trans-Tetradec-2-enoyl-[acp]. (3R)-3-Hydroxytetradecanoyl-[acyl-carrier protein] <=> trans-Tetradec-2-enoyl-[acp] + H2O (R04568, EC 4.2.1.59). Catalysed by 3-hydroxyacyl-[acyl-carrier-protein] dehydratase: fabZ.
24) trans-Tetradec-2-enoyl-[acp] => Tetradecanoyl-[acp]. Tetradecanoyl-[acp] + NAD+ <=> trans-Tetradec-2-enoyl-[acp] + NADH + H+ (R04966, EC 1.3.1.9). Catalysed by enoyl-[acyl-carrier protein] reductase II: fabK.
25) Tetradecanoyl-[acp] + Malonyl-[acyl-carrier protein] => 3-Oxohexadecanoyl-[acp]. Tetradecanoyl-[acp] + Malonyl-[acyl-carrier protein] <=> 3-Oxohexadecanoyl-[acp] + CO2 + Acyl-carrier protein (R04968, EC 2.3.1.179). Catalysed by 3-oxoacyl-[acyl-carrier-protein] synthase II: fabF.
26) 3-Oxohexadecanoyl-[acp] => (3R)-3-Hydroxypalmitoyl-[acyl-carrier protein]. (3R)-3-Hydroxypalmitoyl-[acyl-carrier protein] + NADP+ <=> 3-Oxohexadecanoyl-[acp] + NADPH + H+ (R04543, EC 1.1.1.100). Catalysed by 3-oxoacyl-[acyl-carrier protein] reductase: fabG, CHL1_001987, CHL1_002275.
27) (3R)-3-Hydroxypalmitoyl-[acyl-carrier protein] => trans-Hexadec-2-enoyl-[acp]. (3R)-3-Hydroxypalmitoyl-[acyl-carrier protein] <=> trans-Hexadec-2-enoyl-[acp] + H2O (R04544, EC 4.2.1.59). Catalysed by 3-hydroxyacyl-[acyl-carrier-protein] dehydratase: fabZ.
28) trans-Hexadec-2-enoyl-[acp] => Hexadecanoyl-[acp]. Hexadecanoyl-[acp] + NAD+ <=> trans-Hexadec-2-enoyl-[acp] + NADH + H+ (R04969, EC 1.3.1.9). Catalysed by enoyl-[acyl-carrier protein] reductase II: fabK.

Fatty acid biosynthesis, initiation (module M00082, complete in this genome):
1) Acetyl-CoA => Malonyl-CoA. ATP + Acetyl-CoA + HCO3- <=> ADP + Orthophosphate + Malonyl-CoA (R00742, EC 6.4.1.2). Catalysed by acetyl-CoA carboxylase, biotin carboxylase subunit: accC (CHL1_001812); acetyl-CoA carboxylase carboxyl transferase subunit alpha: CHL1_001814; acetyl-CoA carboxylase carboxyl transferase subunit beta: accD (CHL1_001813); acetyl-CoA carboxylase biotin carboxyl carrier protein: accB (CHL1_001810).
2) Malonyl-CoA => Malonyl-[acyl-carrier protein]. Malonyl-CoA + Acyl-carrier protein <=> CoA + Malonyl-[acyl-carrier protein] (R01626, EC 2.3.1.39). Catalysed by [acyl-carrier-protein] S-malonyltransferase: CHL1_001807.
3) From the substrate of step 1: Acetyl-CoA => Acetyl-[acyl-carrier protein]. Reaction R01624.
4) Acetyl-[acyl-carrier protein] + Malonyl-[acyl-carrier protein] => Acetoacetyl-[acp]. Reaction R04355 (fabF), as in step 1 of module M00083.
  Alternative to steps 3-4: Acetyl-CoA + Malonyl-[acyl-carrier protein] => Acetoacetyl-[acp]. Acetyl-CoA + Malonyl-[acyl-carrier protein] <=> Acetoacetyl-[acp] + CoA + CO2 (R10707, EC 2.3.1.180). Catalysed by 3-oxoacyl-[acyl-carrier-protein] synthase III: CHL1_001804.

Further reactions:
  Hexadecanoyl-[acp] => 3-Oxostearoyl-[acp]. Hexadecanoyl-[acp] + Malonyl-[acyl-carrier protein] <=> 3-Oxostearoyl-[acp] + Acyl-carrier protein + CO2 (R07762, EC 2.3.1.179). Catalysed by 3-oxoacyl-[acyl-carrier-protein] synthase II: fabF.
  3-Oxostearoyl-[acp] => (3R)-3-Hydroxyoctadecanoyl-[acyl-carrier protein]. 3-Oxostearoyl-[acp] + NADPH + H+ <=> (3R)-3-Hydroxyoctadecanoyl-[acyl-carrier protein] + NADP+ (R07763, EC 1.1.1.100). Catalysed by 3-oxoacyl-[acyl-carrier protein] reductase: fabG, CHL1_001987, CHL1_002275.
  (3R)-3-Hydroxyoctadecanoyl-[acyl-carrier protein] => (2E)-Octadecenoyl-[acp]. (3R)-3-Hydroxyoctadecanoyl-[acyl-carrier protein] <=> (2E)-Octadecenoyl-[acp] + H2O (R07764, EC 2.3.1.-, 4.2.1.-). Catalysed by 3-hydroxyacyl-[acyl-carrier-protein] dehydratase: fabZ.
  (2E)-Octadecenoyl-[acp] => Octadecanoyl-[acyl-carrier protein]. (2E)-Octadecenoyl-[acp] + NADH + H+ <=> Octadecanoyl-[acyl-carrier protein] + NAD+ (R07765, EC 1.3.1.9). Catalysed by enoyl-[acyl-carrier protein] reductase II: fabK.

Modules complete in this genome:
  Fatty acid biosynthesis, initiation (M00082)
  Fatty acid biosynthesis, elongation (M00083)
